AGORA2 Mycobacterium avium subsp paratuberculosis JQ5: Nucleotide sugar metabolism
Organism: Mycobacterium avium subsp paratuberculosis JQ5
5 reactions and 7 genes.
Reactions are grouped by the subsystem they have in other AGORA2 strains.

1. S-adenosyl-L-methionine:dTDP-3-amino-3,4,6-trideoxy-alpha-D-glucopyranose 3-N,N-dimethyltransferase (ATOGPDMT)
   2 S-Adenosyl-L-methionine + dTDP-3-amino-3,4,6-trideoxy-alpha-D-glucose <-> 2 S-Adenosyl-L-homocysteine + dTDP-alpha-D-desosamine + 2 proton  (cytoplasm)
   Genes: WP_031350157.1 or WP_009977502.1

2. S-adenosyl-L-methionine:dTDP-4-oxo-2,6-dideoxy-L-mannose methyltransferase (ODDOMMT)
   S-Adenosyl-L-methionine + dTDP-4-oxo-2,6-dideoxy-L-mannose <-> S-Adenosyl-L-homocysteine + dTDP-3-methyl-4-oxo-2,6-dideoxy-L-glucose + proton  (cytoplasm)
   Genes: WP_009977502.1 or WP_031350157.1

3. ADP:glucose-1-phosphate adenylyltransferase (G1PAT)
   ADP + D-Glucose 1-phosphate + proton <-> ADP alpha-D-glucoside(2-) + hydrogenphosphate  (cytoplasm)
   Genes: WP_016706065.1

4. Glucose-1-Phosphate Thymidylyltransferase (G1PTT), EC 2.7.7.24
   dTTP + D-Glucose 1-phosphate + proton -> dTDP-glucose(2-) + Diphosphate  (cytoplasm)
   Genes: WP_003879222.1 or GYW_RS0109225

5. DTDPglucose 4, 6-Dehydratase (TDPGDH), EC 4.2.1.46
   dTDP-glucose(2-) -> dTDP-4-dehydro-6-deoxy-alpha-D-glucose(2-) + Water  (cytoplasm)
   Genes: WP_003873450.1 or GYW_RS0107020